AGORA 1.03 Clostridium acetobutylicum ATCC 824, a genome-scale metabolic model of Clostridium acetobutylicum ATCC 824: subsystems with one or two reactions

1. 2-Dehydro-3-deoxy-L-arabinonate hydro-lyase
   2-Dehydro-3-deoxy-L-pentonate => 2,5-Dioxopentanoate + H2O  (cytosol)
   Genes: g.602.peg.1672
2. galactarate dehydratase, EC 4.2.1.42
   D-Galactarate => 5-Dehydro-4-deoxy-D-glucarate + H2O  (cytosol)
   Genes: g.602.peg.3404 or g.602.peg.1525
Subsystem: Ascorbate and aldarate metabolism

1. 4 hydroxybenzoate carboxy lyase phenol forming
   4-hydroxybenzoate + H+ <=> CO2 + Phenol  (cytosol)
   Genes: g.602.peg.356 or g.602.peg.1623
Subsystem: Aminobenzoate degradation

1. 6-phospho-3-hexuloisomerase
   D-arabino-6-Phospho-hex-3-ulose <=> D-Fructose 6-phosphate  (cytosol)
   Genes: g.602.peg.3702
Subsystem: Methane metabolism

1. Aminobutyraldehyde Dehydrogenase, EC 1.2.1.-, 1.2.1.19, 1.2.1.3
   4-Aminobutanal + H2O + NAD+ => 4-Aminobutanoate + 2 H+ + NADH  (cytosol)
   Genes: g.602.peg.1975 or g.602.peg.3588
2. Aspartate 1-Decarboxylase, EC 4.1.1.11, 4.1.1.15
   L-aspartate(1-) + H+ => beta-alanine + CO2  (cytosol)
   Genes: 272562.1.peg.3047
Subsystem: beta-Alanine metabolism

1. arabinotriose arabinosidase
   Arabinotriose + 2 H2O => 3 L-arabinose  (extracellular space)
   Genes: g.602.peg.2488
2. raffinose hydrolyzing enzyme, EC 3.2.1.26
   H2O + Raffinose => D-Fructose + Melibiose  (cytosol)
   Genes: g.602.peg.3485 or g.602.peg.429
Subsystem: Plant polysaccharide degradation

1. D-2,3-Dikety 4-deoxy-epi-inisitol dehydratase
   D-2,3-Diketo 4-deoxy-epi-inositol + H2O => 5-Deoxy glucuronic acid + H+  (cytosol)
   Genes: g.602.peg.868
Subsystem: Inositol phosphate metabolism

1. NG,NG-Dimethyl-L-arginine dimethylamidohydrolase
   NG,NG-Dimethyl-L-arginine + H2O <=> L-citrulline + Dimethylamine  (cytosol)
   Genes: g.602.peg.3091
2. Peptide-methionine thioredoxin-disulfide S-oxidoreductase
   H2O + Peptide-L-methionine + Oxidized thioredoxin <=> Peptide-L-methionine (R)-S-oxide + Reduced thioredoxin  (cytosol)
   Genes: g.602.peg.193
Subsystem: Others

1. Glucose-1-Phosphate Thymidylyltransferase, EC 2.7.7.24
   dTTP + D-Glucose 1-phosphate + H+ => dTDP-glucose(2-) + Diphosphate  (cytosol)
   Genes: g.602.peg.1101
2. DTDPglucose 4, 6-Dehydratase, EC 4.2.1.46
   dTDP-glucose(2-) => dTDP-4-dehydro-6-deoxy-alpha-D-glucose(2-) + H2O  (cytosol)
   Genes: g.602.peg.3404 or g.602.peg.1525
Subsystem: Nucleotide sugar metabolism

1. glutamyl-tRNA reductase, EC 1.2.1.70
   L-Glutamyl-tRNA(Glu) + H+ + NADPH => L-Glutamate 1-semialdehyde + NADP+ + tRNA (Glu)  (cytosol)
   Genes: g.602.peg.1788
2. Glutamyl-tRNA synthetase, EC 6.1.1, 6.1.1.17, 6.1.1.24
   ATP + L-glutamate(1-) + tRNA (Glu) => AMP + L-Glutamyl-tRNA(Glu) + Diphosphate  (cytosol)
   Genes: g.602.peg.259
Subsystem: tRNA Charging

1. Carboxylic Acid Dissociation
   CO2 + H2O <=> H+ + Bicarbonate  (cytosol)
   Genes: g.602.peg.1302
Subsystem: Miscellaneous

1. isochorismatase, EC 3.3.2.1
   H2O + Isochorismate => 2,3-Dihydro-2,3-dihydroxybenzoate + pyruvate  (cytosol)
   Genes: g.602.peg.2498
2. Isochorismate pyruvate-lyase (salicylate-forming)
   Isochorismate => pyruvate + Salicylic acid, o-Hydroxybenzoic acid  (cytosol)
   Genes: g.602.peg.2128 or g.602.peg.3664
Subsystem: Biosynthesis of siderophore group nonribosomal peptides

1. 3-Sulfoalanine Carboxy-Lyase, EC 4.1.1.15, 4.1.1.29
   L-cysteate(1-) + H+ => CO2 + Taurine  (cytosol)
   Genes: g.602.peg.1760
Subsystem: Taurine and hypotaurine metabolism

1. Mevalonate Kinase (ATP) Cytosol
   ATP + (R)-mevalonate => (R)-5-phosphonatomevalonate(3-) + ADP + H+  (cytosol)
   Genes: g.602.peg.232
Subsystem: Squalene and cholesterol synthesis

1. Sialidase, Cytosol (Neu2)
   GT1b + H2O => N-acetylneuraminate + GD1b  (cytosol)
   Genes: g.602.peg.3893 or g.602.peg.3580
Subsystem: O-Glycan degradation

1. Nitrogenase
   16 ATP + 8 Reduced ferredoxin + 16 H2O + 2 Nitrogen => 16 ADP + 8 Oxidized ferredoxin + 2 Hydrogen + 12 H+ + 4 Ammonium + 16 phosphate  (cytosol)
   Genes: g.602.peg.3293 or g.602.peg.3655 or g.602.peg.3276
2. nitrate reductase NADPH
   H+ + NADPH + Nitrate => H2O + NADP+ + Nitrite  (cytosol)
   Genes: g.602.peg.2211
Subsystem: Nitrogen metabolism

1. Spore photoproduct lyase (EC 4.1.99.-)
   2-Methylnaphthalene + Fumarate => Naphthyl-2-methyl-succinic acid  (cytosol)
   Genes: g.602.peg.2128 or g.602.peg.3664
Subsystem: Naphthalene degradation

1. Inorganic Diphosphatase, EC 3.6.1.1
   H2O + Diphosphate => H+ + 2 phosphate  (cytosol)
   Genes: g.602.peg.1357 or g.602.peg.3668
Subsystem: Oxidative phosphorylation

1. Retinol Dehydrogenase (All-Trans), EC 1.1.1.1, 1.1.1.105
   NAD+ + All-trans-Retinol <=> H+ + NADH + All-trans-Retinal  (cytosol)
   Genes: g.602.peg.3881 or g.602.peg.2637 or g.602.peg.985
Subsystem: Vitamin A metabolism

1. Sedoheptulose 1,7-bisphosphate 1-phosphohydrolase
   H2O + Sedoheptulose 1,7-bisphosphate => phosphate + Sedoheptulose 7-phosphate  (cytosol)
   Genes: g.602.peg.2998
Subsystem: Carbon fixation in photosynthetic organisms

1. Se-Adenosylselenohomocysteine Hydrolase, EC 3.3.1.1
   H2O + Se-Adenosylselenohomocysteine => Adenosine + Selenohomocysteine  (cytosol)
   Genes: g.602.peg.2498
2. Selanocystathionine Beta-Synthase, EC 4.2.1.22
   Selenohomocysteine + L-serine => H2O + Selenocystathionine  (cytosol)
   Genes: g.602.peg.382
Subsystem: Selenoamino acid metabolism

1. Superoxide Dismutase, EC 1.15.1.1
   2 H+ + 2 superoxide => Hydrogen peroxide + O2  (cytosol)
   Genes: g.602.peg.1249 or g.602.peg.153 or g.602.peg.1249
2. hydrogen peroxide reductase (thioredoxin), EC 1.11.1.15, 1.11.1.16
   Hydrogen peroxide + Reduced thioredoxin => 2 H2O + Oxidized thioredoxin  (cytosol)
   Genes: g.602.peg.596 or g.602.peg.2166
Subsystem: ROS detoxification

1. ATP:(R)-Glycerate 3-Phosphotransferase Ec:2.7.1.31
   ATP + D-glycerate => 3-Phospho-D-glycerate + ADP + H+  (cytosol)
   Genes: g.602.peg.2910 or g.602.peg.540
Subsystem: Unassigned

1. Alcohol Dehydrogenase Bile Acid Biosynthesis
   NAD+ + 5beta-cholestane-3alpha,7alpha,26-triol <=> H+ + NADH + 3alpha,7alpha-dihydroxy-5beta-cholestan-26-al  (cytosol)
   Genes: g.602.peg.985 or g.602.peg.3881 or g.602.peg.2637
Subsystem: Bile acid synthesis